# De Novo Triacylglycerol Biosynthesis TG(20:0/14:0/i-18:0) (SMP0109130, PW110173)

Organism: Bos taurus
Category: Metabolite Pathway / Metabolic
Propagated by homology from SMP0033664

## Summary
A triglyceride (TG, triacylglycerol, TAG, or triacylglyceride) is an ester derived from glycerol and three fatty acids. Triglycerides are the main constituents of body fat in humans and other animals, as well as vegetable fat. They are also present in the blood to enable the bidirectional transference of adipose fat and blood glucose from the liver, and are a major component of human skin oils (Wikipedia). De novo biosynthesis of triglycerides is also known as the phosphatidic acid pathway, and it is mainly associated with the liver and adipose tissue. All membrane-localized enzymes are coloured dark green in the image. First, dihydroxyacetone phosphate (or glycerone phosphate) from glycolysis is used by the cytosolic enzyme glycerol-3-phosphate dehydrogenase [NAD(+)] to synthesize sn-glycerol 3-phosphate. Second, the mitochondrial outer membrane enzyme glycerol-3-phosphate acyltransferase esterifies an acyl-group to the sn-1 position of sn-glycerol 3-phosphate to form 1-acyl-sn-glycerol 3-phosphate (lysophosphatidic acid or LPA). The next three steps are localized to the endoplasmic reticulum membrane. The enzyme 1-acyl-sn-glycerol-3-phosphate acyltransferase converts LPA into phosphatidic acid (1,2-diacyl-sn-glycerol 3-phosphate) by esterifying an acyl-group to the sn-2 position of the glycerol backbone. Next, magnesium-dependent phosphatidate phosphatase catalyzes the conversion of phosphatidic acid into diacylglycerol. Last, the enzyme diacylglycerol O-acyltransferase synthesizes triacylglycerol from diacylglycerol and a fatty acyl-CoA.

## Reactions
1. NADH + Dihydroxyacetone phosphate + Hydrogen Ion => NAD + Glycerol 3-phosphate; catalysed by Glycerol-3-phosphate dehydrogenase [NAD(+)], cytoplasmic (GPD1)
2. Eicosanoyl-CoA + Glycerol 3-phosphate => Coenzyme A + LPA(20:0/0:0); catalysed by Dihydroxyacetone phosphate acyltransferase (GNPAT)
3. Transport: LPA(20:0/0:0) [Mitochondrial Outer Membrane] => LPA(20:0/0:0) [Endoplasmic Reticulum Membrane]
4. LPA(20:0/0:0) + Tetradecanoyl-CoA => Coenzyme A + PA(20:0/14:0); catalysed by 1-acyl-sn-glycerol-3-phosphate acyltransferase alpha (AGPAT1)
5. Water + PA(20:0/14:0) => DG(20:0/14:0/0:0) + Phosphate; catalysed by Lipin 1 (LPIN1)
6. Isooctadecanoyl-CoA + DG(20:0/14:0/0:0) => Coenzyme A + TG(20:0/14:0/i-18:0); catalysed by Diacylglycerol O-acyltransferase 1 (DGAT1)

## Linked pathways
Glycolysis via Dihydroxyacetone phosphate

## Proteins
Glycerol-3-phosphate dehydrogenase [NAD(+)], cytoplasmic (GPD1, Q5EA88); Dihydroxyacetone phosphate acyltransferase (GNPAT, A4IF87); Lipin 1 (LPIN1, E1BPE8); Diacylglycerol O-acyltransferase 1 (DGAT1, Q8MK44); 1-acyl-sn-glycerol-3-phosphate acyltransferase alpha (AGPAT1, Q95JH2)

## Metabolites
Coenzyme A; DG(20:0/14:0/0:0); Dihydroxyacetone phosphate; Eicosanoyl-CoA; Glycerol 3-phosphate; Hydrogen Ion; Isooctadecanoyl-CoA; LPA(20:0/0:0); NAD; NADH; PA(20:0/14:0); Phosphate; TG(20:0/14:0/i-18:0); Tetradecanoyl-CoA; Water

## References
PMID 8944226, PMID 16305752, PMID 11860120, PMID 19393038, PMID 11827942, PMID 12077321